Unassigned in Salmonella enterica subsp. enterica serovar Typhimurium str. LT2
Subsystem of Sty_STM_v1.0 (opencobra/cobratoolbox), a genome-scale metabolic model of Salmonella enterica subsp. enterica serovar Typhimurium str. LT2. It holds 19 reactions and 28 genes.

reaction | equation | compartment | EC | gene rule | PMID
aconitate isomerase spontaneous | trans-Aconitate ⇌ cis-Aconitate | cytosol | 5.3.3.7 | none (spontaneous) | -
ATP maintenance requirement | ATP + H2O → H + ADP + Phosphate | cytosol | 3.6.1.15, 3.6.1.3, 3.6.1.5 | - | -
Cyanide sulfurtransferase | Thiosulfate + Hydrogen-cyanide → Thiocyanate + H + Sulfite | cytosol | 2.8.1.1 | glpE [STM3525] | -
DsbA protein reoxidation reaction aerobic | periplasmic-protein-disulfide-isomerase-I-reduced [periplasm] + Ubiquinone-8 [cytosol] → periplasmic-protein-disulfide-isomerase-I-oxidized [periplasm] + Ubiquinol-8 [cytosol] | several | - | dsbA [STM3997] and dsbB [STM1807] | -
DsbA protein reoxidation reaction anaerobic | periplasmic-protein-disulfide-isomerase-I-reduced [periplasm] + Menaquinone-8 [cytosol] → periplasmic-protein-disulfide-isomerase-I-oxidized [periplasm] + Menaquinol-8 [cytosol] | several | - | dsbA [STM3997] and dsbB [STM1807] | -
DsbCglutathione thiotransferase | 2 Reduced-glutathione + protein-disulfide-isomerase-II-oxidized → Oxidized-glutathione + protein-disulfide-isomerase-II-reduced | periplasm | - | dsbC [STM3043] | -
DsbD reductase | Reduced-thioredoxin + fused-thioldisulfide-interchange-protein-oxidized → Oxidized-thioredoxin + fused-thioldisulfide-interchange-protein-reduced | cytosol | - | (dsbD [STM4323] and trxA [STM3915]) or (dsbD [STM4323] and trxC [STM2649]) | -
DsbGglutathione thiotransferase | 2 Reduced-glutathione + periplasmic-disulfide-isomerasethiol-disulphide-oxidase-oxidized → periplasmic-disulfide-isomerasethiol-disulphide-oxidase-reduced + Oxidized-glutathione | periplasm | - | dsbG [STM0607] | -
flavodoxin reductase NADPH | H + flavodoxin-oxidized + Nicotinamide-adenine-dinucleotide-phosphate-reduced → flavodoxin-reduced + Nicotinamide-adenine-dinucleotide-phosphate | cytosol | 1.19.1.1, 1.19.1. | (fldA [STM0694] and fpr [STM4084]) or (fldB [STM3045] and fpr [STM4084]) | -
glutaredoxin reductase | 2 Reduced-glutathione + glutaredoxin-oxidized → glutaredoxin-reduced + Oxidized-glutathione | cytosol | 1.8.4.2 | grxC [STM3702] or grxA [STM0872] or ydhD [STM1433] or grxB [STM1165] | -
HCO3 equilibration reaction | CO2 + H2O ⇌ H + Bicarbonate | cytosol | 4.2.1.1 | yadF [STM0171] | -
oxamate transcarbamoylase | Oxalureate + Phosphate → Carbamoyl-phosphate + Oxamate | cytosol | 2.1.3.5 | - | -
Carbamate kinase | ATP + Ammonium + CO2 ⇌ Carbamoyl-phosphate + 2 H + ADP | cytosol | 2.7.2.2 | arcC [STM0532] or STM4466 | -
Selenophosphate synthase | ATP + Selenide + H2O → Selenophosphate + Phosphate + AMP | cytosol | 2.7.9.3 | selD [STM1297] | -
superoxide dismutase | 2 H + 2 Superoxide-anion → Hydrogen-peroxide + O2 | cytosol | 1.15.1.1 | sodA [STM4055] or sodB [STM1431] | - Closed in the default model.
hydrogen peroxide reductase thioredoxin | Hydrogen-peroxide + Reduced-thioredoxin → Oxidized-thioredoxin + 2 H2O | cytosol | 1.11.1.15, 1.11.1.16 | ((ahpF [STM0609] and ahpC [STM0608]) or (ahpF [STM0609] and STM0402)) and (trxC [STM2649] or trxA [STM3915]) | -
catalase | 2 Hydrogen-peroxide → O2 + 2 H2O | cytosol | 1.11.1.21, 1.11.1.6 | katE [STM1318] or katG [STM4106] or STM1731 | - Closed in the default model.
superoxide dismutase | 2 H + 2 Superoxide-anion → Hydrogen-peroxide + O2 | periplasm | 1.15.1.1 | sodC [STM1440] or sodC [STM1044] | - Closed in the default model.
uricase | Urate + O2 + 2 H2O → Hydrogen-peroxide + CO2 + Allantoin | cytosol | 1.7.3.3 | - | -